# Methane metabolism - Chlamydia trachomatis E/150
KEGG pathway ctk00680
Organism: Chlamydia trachomatis E/150 (Prokaryotes > Bacteria > Chlamydiota > Chlamydia)
Genes are placed on KEGG's reference pathway by orthology. The organism may not use every step.
Class: Metabolism > Energy metabolism

## Reactions
* Glycine => L-Serine. 5,10-Methylenetetrahydrofolate + Glycine + H2O <=> Tetrahydrofolate + L-Serine (R00945, EC 2.1.2.1). Catalysed by glycine hydroxymethyltransferase: E150_02265.
* 2-Phospho-D-glycerate <=> Phosphoenolpyruvate. 2-Phospho-D-glycerate <=> Phosphoenolpyruvate + H2O (R00658, EC 4.2.1.11). Catalysed by enolase 1/2/3: eno (E150_03100).
* Oxaloacetate => (S)-Malate. (S)-Malate + NAD+ <=> Oxaloacetate + NADH + H+ (R00342, EC 1.1.1.37). Catalysed by malate dehydrogenase: E150_01980.
* (2R)-3-Sulfolactate => 3-Sulfopyruvate. (2R)-3-Sulfolactate + NAD+ <=> 3-Sulfopyruvate + NADH + H+ (R07136, EC 1.1.1.37). Catalysed by malate dehydrogenase: E150_01980.
* Glycerone phosphate <=> D-Fructose 1,6-bisphosphate. D-Fructose 1,6-bisphosphate <=> Glycerone phosphate + D-Glyceraldehyde 3-phosphate (R01068, EC 4.1.2.13). Catalysed by fructose-bisphosphate aldolase, class I: E150_01115.
* D-Fructose 6-phosphate => D-Fructose 1,6-bisphosphate. ATP + D-Fructose 6-phosphate <=> ADP + D-Fructose 1,6-bisphosphate (R00756, EC 2.7.1.11). Catalysed by 6-phosphofructokinase 1: E150_01065.
* L-Serine => 5,10-Methylenetetrahydromethanopterin. L-Serine + 5,6,7,8-Tetrahydromethanopterin <=> 5,10-Methylenetetrahydromethanopterin + Glycine + H2O (R09099, EC 2.1.2.1). Catalysed by glycine hydroxymethyltransferase: E150_02265.
* 2-Phospho-D-glycerate <=> 3-Phospho-D-glycerate (R01518, EC 5.4.2.11). Catalysed by 2,3-bisphosphoglycerate-dependent phosphoglycerate mutase: E150_03845.
